One subsystem of Lreu_LR19 (Lactobacillus_reuteri_MM41A_GEM), a genome-scale metabolic model of Limosilactobacillus reuteri: 6 reactions and 4 genes.
The model file names no subsystems; reactions are grouped by the subsystem or pathway that their identifiers have in BiGG, VMH, KEGG or MetaCyc, so a group may be only a fragment of its pathway.

reaction | equation | compartment | EC | gene rule | PMID
UDP N acetylmuramoyl L alanyl D glutamate lysine synthetase alpha glutamate | ATP + L-Lysine + UDP-N-acetylmuramoyl-L-alanyl-D-glutamate => ADP + 2 H+ + Phosphate + UDP-N-acetylmuramoyl-L-alanyl-D-glutamyl-L-lysine | cytosol | 6.3.2.7 | DKZ27_06025 | -
UDP N acetylmuramoyl L alanyl D glutamyl L lysyl D alanyl D alanine synthetase alpha glutamate | D-Alanyl-D-alanine + ATP + UDP-N-acetylmuramoyl-L-alanyl-D-glutamyl-L-lysine => ADP + Phosphate + UDP-N-acetylmuramoyl-L-alanyl-D-glutamyl-L-lysyl-D-alanyl-D-alanine | cytosol | 6.3.2.10, 6.3.2.4 | DKZ27_03650 | -
Phospho N acetylmuramoyl pentapeptide transferase alpha glutamate | UDP-N-acetylmuramoyl-L-alanyl-D-glutamyl-L-lysyl-D-alanyl-D-alanine + Undecaprenyl phosphate => Undecaprenyl-diphospho-N-acetylmuramoyl-L-alanyl-D-glutamyl-L-lysyl-D-alanyl-D-alanine + UMP | cytosol | 2.7.8.13 | DKZ27_02725 | -
UDP N acetylglucosamine N acetylmuramyl pentapeptide pyrophosphoryl undecaprenol N acetylglucosamine transferase | Undecaprenyl-diphospho-N-acetylmuramoyl-L-alanyl-D-glutamyl-L-lysyl-D-alanyl-D-alanine + UDP-N-acetyl-D-glucosamine => H+ + Undecaprenyl-diphospho-N-acetylmuramoyl-(N-acetylglucosamine)-L-alanyl-D-glutamyl-L-lysyl-D-alanyl-D-alanine + UDP | cytosol | 2.4.1.227 | DKZ27_02715 | -
UDP-N-acetylmuramoyl-L-alanyl-D-glutamyl-L-lysyl-D-alanyl-D-alanine synthetase (gamma-glutamate) | D-Alanyl-D-alanine + ATP + UDP-N-acetylmuramoyl-L-alanyl-gamma-D-glutamyl-L-lysine => ADP + H+ + Phosphate + UDP-N-acetylmuramoyl-L-alanyl-gamma-D-glutamyl-L-lysyl-D-alanyl-D-alanine | cytosol | 6.3.2.10 | DKZ27_03650 | -
UDP N acetylmuramoyl L alanyl D glutamyl meso 2 6 diaminopimeloyl D alanyl D lactate synthetase | D Alanyl D lactate [default] + ATP [cytosol] + UDP-N-acetylmuramoyl-L-alanyl-D-gamma-glutamyl-meso-2,6-diaminopimelate [cytosol] => ADP [cytosol] + H+ [cytosol] + Phosphate [cytosol] + UDP N acetylmuramoyl L alanyl D glutamyl meso 2 6 diaminopimeloyl D alanyl D lactate [default] | several | - | DKZ27_03650 | -

Subsystem: Peptidoglycan Metabolism